A KEGG organism pathway
Organism: Nocardioides coralli (Prokaryotes > Bacteria > Actinomycetota > Nocardioides) (part 2 of 7)
Projected from a reference pathway through KEGG orthologs, so not all of it need apply to this organism.

[Reaction sequence 12]
Step 3: alpha-D-Glucosamine 1-phosphate <=> N-Acetyl-alpha-D-glucosamine 1-phosphate. Acetyl-CoA + alpha-D-Glucosamine 1-phosphate <=> CoA + N-Acetyl-alpha-D-glucosamine 1-phosphate (R05332, EC 2.3.1.157). Catalysed by bifunctional UDP-N-acetylglucosamine pyrophosphorylase / glucosamine-1-phosphate N-acetyltransferase: glmU (K6T13_03635).
Step 4: N-Acetyl-alpha-D-glucosamine 1-phosphate <=> UDP-N-acetyl-alpha-D-glucosamine. UTP + N-Acetyl-alpha-D-glucosamine 1-phosphate <=> Diphosphate + UDP-N-acetyl-alpha-D-glucosamine (R00416, EC 2.7.7.23). Catalysed by bifunctional UDP-N-acetylglucosamine pyrophosphorylase / glucosamine-1-phosphate N-acetyltransferase: glmU.
Step 5: UDP-N-acetyl-alpha-D-glucosamine <=> UDP-N-acetyl-3-(1-carboxyvinyl)-D-glucosamine. Phosphoenolpyruvate + UDP-N-acetyl-alpha-D-glucosamine <=> UDP-N-acetyl-3-(1-carboxyvinyl)-D-glucosamine + Orthophosphate (R00660, EC 2.5.1.7). Catalysed by UDP-N-acetylglucosamine 1-carboxyvinyltransferase: K6T13_09180.
Step 6: UDP-N-acetyl-3-(1-carboxyvinyl)-D-glucosamine <=> UDP-N-acetylmuramate. UDP-N-acetylmuramate + NAD+ <=> UDP-N-acetyl-3-(1-carboxyvinyl)-D-glucosamine + NADH + H+ (R03191, EC 1.3.1.98). Catalysed by UDP-N-acetylmuramate dehydrogenase: K6T13_02175. Alternatively: UDP-N-acetylmuramate + NADP+ <=> UDP-N-acetyl-3-(1-carboxyvinyl)-D-glucosamine + NADPH + H+ (R03192, EC 1.3.1.98). Catalysed by UDP-N-acetylmuramate dehydrogenase: K6T13_02175.

[Reaction sequence 13]
Step 1: L-Aspartate <=> 4-Phospho-L-aspartate. Reaction R00480 (K6T13_01100), as in step 1 of reaction sequence 8.
Step 2: 4-Phospho-L-aspartate <=> L-Aspartate 4-semialdehyde. Reaction R02291 (K6T13_01105), as in step 2 of reaction sequence 8.
Step 3: L-Aspartate 4-semialdehyde <=> L-Homoserine. L-Homoserine + NAD+ <=> L-Aspartate 4-semialdehyde + NADH + H+ (R01773, EC 1.1.1.3). Catalysed by homoserine dehydrogenase: K6T13_05745. Alternatively: L-Homoserine + NADP+ <=> L-Aspartate 4-semialdehyde + NADPH + H+ (R01775, EC 1.1.1.3). Catalysed by homoserine dehydrogenase: K6T13_05745.
Step 4: L-Homoserine <=> O-Phospho-L-homoserine. ATP + L-Homoserine <=> ADP + O-Phospho-L-homoserine (R01771, EC 2.7.1.39). Catalysed by homoserine kinase: thrB (K6T13_05755).
Step 5: O-Phospho-L-homoserine <=> L-Threonine. O-Phospho-L-homoserine + H2O <=> L-Threonine + Orthophosphate (R01466, EC 4.2.3.1). Catalysed by threonine synthase: thrC (K6T13_05750), thrC (K6T13_14770).

[Reaction sequence 14 (genes listed for only part of it)]
Step 1: AMP <=> IMP. Reaction R00181. No gene is listed for this step.
Step 2: IMP <=> Inosine. IMP + H2O <=> Inosine + Orthophosphate (R01126, EC 3.1.3.5). Catalysed by 5'-nucleotidase: K6T13_07025; 5'-nucleotidase: K6T13_05685.
Step 3: From the substrate of step 1: AMP <=> Adenosine. AMP + H2O <=> Adenosine + Orthophosphate (R00183, EC 3.1.3.5). Catalysed by 5'-nucleotidase: K6T13_07025; 5'-nucleotidase: K6T13_05685.
Step 4: Adenosine <=> Inosine. Adenosine + H2O <=> Inosine + Ammonia (R01560, EC 3.5.4.4). Catalysed by adenosine deaminase: K6T13_02180, K6T13_04385; purine-nucleoside/S-methyl-5'-thioadenosine phosphorylase / adenosine deaminase: pgeF (K6T13_10635).
Step 5: Inosine <=> Hypoxanthine. Inosine + Orthophosphate <=> Hypoxanthine + alpha-D-Ribose 1-phosphate (R01863, EC 2.4.2.1). Catalysed by purine-nucleoside phosphorylase: K6T13_04455; purine-nucleoside phosphorylase: deoD (K6T13_05260); purine-nucleoside/S-methyl-5'-thioadenosine phosphorylase / adenosine deaminase: pgeF.
Step 6: Hypoxanthine <=> Xanthine. Hypoxanthine + NAD+ + H2O <=> Xanthine + NADH + H+ (R01768, EC 1.17.1.4). Catalysed by xanthine dehydrogenase small subunit: K6T13_03990; xanthine dehydrogenase large subunit: K6T13_03995.
Step 7: Xanthine <=> Urate. Xanthine + NAD+ + H2O <=> Urate + NADH + H+ (R02103, EC 1.17.1.4). Catalysed by xanthine dehydrogenase small subunit: K6T13_03990; xanthine dehydrogenase large subunit: K6T13_03995.

[Reaction sequence 15]
Step 1: L-Glutamate <=> N-Acetyl-L-glutamate. Acetyl-CoA + L-Glutamate <=> CoA + N-Acetyl-L-glutamate (R00259, EC 2.3.1.1). Catalysed by glutamate N-acetyltransferase / amino-acid N-acetyltransferase: argJ (K6T13_07925); N-acetylglutamate synthase: K6T13_13535.
Step 2: N-Acetyl-L-glutamate <=> N-Acetyl-L-glutamate 5-phosphate. ATP + N-Acetyl-L-glutamate <=> ADP + N-Acetyl-L-glutamate 5-phosphate (R02649, EC 2.7.2.8). Catalysed by acetylglutamate kinase: argB (K6T13_07930).
Step 3: N-Acetyl-L-glutamate 5-phosphate <=> N-Acetyl-L-glutamate 5-semialdehyde. N-Acetyl-L-glutamate 5-semialdehyde + Orthophosphate + NADP+ <=> N-Acetyl-L-glutamate 5-phosphate + NADPH + H+ (R03443, EC 1.2.1.38). Catalysed by N-acetyl-gamma-glutamyl-phosphate reductase: argC (K6T13_07920).
Step 4: N-Acetyl-L-glutamate 5-semialdehyde <=> N-Acetylornithine. N-Acetylornithine + 2-Oxoglutarate <=> N-Acetyl-L-glutamate 5-semialdehyde + L-Glutamate (R02283, EC 2.6.1.11). Catalysed by acetylornithine/N-succinyldiaminopimelate aminotransferase: K6T13_07935.
Step 5: N-Acetylornithine <=> L-Ornithine. N-Acetylornithine + L-Glutamate <=> L-Ornithine + N-Acetyl-L-glutamate (R02282, EC 2.3.1.35). Catalysed by glutamate N-acetyltransferase / amino-acid N-acetyltransferase: argJ.

[Reaction sequence 16]
Step 1: IMP <=> Xanthosine 5'-phosphate. IMP + NAD+ + H2O <=> Xanthosine 5'-phosphate + NADH + H+ (R01130, EC 1.1.1.205). Catalysed by IMP dehydrogenase: guaB (K6T13_03925), K6T13_03935.
Step 2: Xanthosine 5'-phosphate <=> GMP. ATP + Xanthosine 5'-phosphate + Ammonia <=> AMP + Diphosphate + GMP (R01230, EC 6.3.5.2). Catalysed by GMP synthase (glutamine-hydrolysing): guaA (K6T13_03955), K6T13_16685. Alternatively: ATP + Xanthosine 5'-phosphate + L-Glutamine + H2O <=> AMP + Diphosphate + GMP + L-Glutamate (R01231, EC 6.3.5.2). Catalysed by GMP synthase (glutamine-hydrolysing): guaA, K6T13_16685.
Step 3: GMP <=> GDP. ATP + GMP <=> ADP + GDP (R00332, EC 2.7.4.8). Catalysed by guanylate kinase: gmk (K6T13_07725).
Step 4: GDP <=> GTP. ATP + GDP <=> ADP + GTP (R00330, EC 2.7.4.6). Catalysed by nucleoside-diphosphate kinase: ndk (K6T13_12405).

[Reaction sequence 17]
Step 1: UMP <=> UDP. ATP + UMP <=> ADP + UDP (R00158, EC 2.7.4.22). Catalysed by uridylate kinase: pyrH (K6T13_11510).
Step 2: UDP <=> UTP. ATP + UDP <=> ADP + UTP (R00156, EC 2.7.4.6). Catalysed by nucleoside-diphosphate kinase: ndk.
Step 3: UTP <=> CTP. ATP + UTP + Ammonia <=> ADP + Orthophosphate + CTP (R00571, EC 6.3.4.2). Catalysed by CTP synthase: K6T13_08025. Alternatively: ATP + UTP + L-Glutamine + H2O <=> ADP + Orthophosphate + CTP + L-Glutamate (R00573, EC 6.3.4.2). Catalysed by CTP synthase: K6T13_08025.
Step 4: CTP <=> CDP. ATP + CDP <=> ADP + CTP (R00570, EC 2.7.4.6). Catalysed by nucleoside-diphosphate kinase: ndk.

[Reaction sequence 18]
Step 1: L-Aspartate <=> Iminoaspartate. L-Aspartate + Oxygen <=> Iminoaspartate + Hydrogen peroxide (R00481, EC 1.4.3.16). Catalysed by L-aspartate oxidase: K6T13_01555.
Step 2: Iminoaspartate <=> Quinolinate. Quinolinate + 2 H2O + Orthophosphate <=> Iminoaspartate + Glycerone phosphate (R04292, EC 2.5.1.72). Catalysed by quinolinate synthase: nadA (K6T13_11145).
Step 3: Quinolinate <=> Nicotinate D-ribonucleotide. Nicotinate D-ribonucleotide + Diphosphate + CO2 <=> Quinolinate + 5-Phospho-alpha-D-ribose 1-diphosphate (R03348, EC 2.4.2.19). Catalysed by nicotinate-nucleotide pyrophosphorylase (carboxylating): nadC (K6T13_01560).
Step 4: Nicotinate D-ribonucleotide <=> Deamino-NAD+. ATP + Nicotinate D-ribonucleotide <=> Diphosphate + Deamino-NAD+ (R03005, EC 2.7.7.18). Catalysed by nicotinate-nucleotide adenylyltransferase: nadD (K6T13_06085).
Step 5: Deamino-NAD+ <=> NAD+. ATP + Deamino-NAD+ + L-Glutamine + H2O <=> AMP + Diphosphate + NAD+ + L-Glutamate (R00257, EC 6.3.5.1). Catalysed by NAD+ synthase (glutamine-hydrolysing): K6T13_06770.

[Reaction sequence 19]
Step 1: Pantothenate <=> D-4'-Phosphopantothenate. ATP + Pantothenate <=> ADP + D-4'-Phosphopantothenate (R03018, EC 2.7.1.33). Catalysed by type I pantothenate kinase: coaA (K6T13_14030); type III pantothenate kinase: K6T13_01565.
Step 2: D-4'-Phosphopantothenate <=> (R)-4'-Phosphopantothenoyl-L-cysteine. CTP + D-4'-Phosphopantothenate + L-Cysteine <=> CMP + Diphosphate + (R)-4'-Phosphopantothenoyl-L-cysteine (R04231, EC 6.3.2.5). Catalysed by phosphopantothenoylcysteine decarboxylase / phosphopantothenate---cysteine ligase: coaBC (K6T13_07735).
Step 3: (R)-4'-Phosphopantothenoyl-L-cysteine <=> Pantetheine 4'-phosphate. (R)-4'-Phosphopantothenoyl-L-cysteine <=> Pantetheine 4'-phosphate + CO2 (R03269, EC 4.1.1.36). Catalysed by phosphopantothenoylcysteine decarboxylase / phosphopantothenate---cysteine ligase: coaBC.
Step 4: Pantetheine 4'-phosphate <=> Dephospho-CoA. ATP + Pantetheine 4'-phosphate <=> Diphosphate + Dephospho-CoA (R03035, EC 2.7.7.3). Catalysed by pantetheine-phosphate adenylyltransferase: coaD (K6T13_11810).
Step 5: Dephospho-CoA <=> CoA. ATP + Dephospho-CoA <=> ADP + CoA (R00130, EC 2.7.1.24). Catalysed by dephospho-CoA kinase: coaE (K6T13_10275).

[Reaction sequence 20]
Step 1: IMP <=> N6-(1,2-Dicarboxyethyl)-AMP. GTP + IMP + L-Aspartate <=> GDP + Orthophosphate + N6-(1,2-Dicarboxyethyl)-AMP (R01135, EC 6.3.4.4). Catalysed by adenylosuccinate synthase: K6T13_15650.
Step 2: N6-(1,2-Dicarboxyethyl)-AMP <=> AMP. N6-(1,2-Dicarboxyethyl)-AMP <=> Fumarate + AMP (R01083, EC 4.3.2.2). Catalysed by adenylosuccinate lyase: purB.
Step 3: AMP <=> ADP. ATP + AMP <=> 2 ADP (R00127, EC 2.7.4.3). Catalysed by adenylate kinase: K6T13_14295.
Step 4: ADP <=> ATP. ATP + NDP <=> ADP + Nucleoside triphosphate (R00331, EC 2.7.4.6). Catalysed by nucleoside-diphosphate kinase: ndk.

[Reaction sequence 21]
Step 1: Tetrahydrofolate <=> 5,10-Methylenetetrahydrofolate. 5,10-Methylenetetrahydrofolate + Glycine + H2O <=> Tetrahydrofolate + L-Serine (R00945, EC 2.1.2.1). Catalysed by glycine hydroxymethyltransferase: K6T13_07240.
Step 2: 5,10-Methylenetetrahydrofolate <=> 5,10-Methenyltetrahydrofolate. 5,10-Methylenetetrahydrofolate + NADP+ <=> 5,10-Methenyltetrahydrofolate + NADPH (R01220, EC 1.5.1.5). Catalysed by methylenetetrahydrofolate dehydrogenase (NADP+) / methenyltetrahydrofolate cyclohydrolase: K6T13_04155.
Step 3: 5,10-Methenyltetrahydrofolate <=> 10-Formyltetrahydrofolate. 5,10-Methenyltetrahydrofolate + H2O <=> 10-Formyltetrahydrofolate + H+ (R01655, EC 3.5.4.9). Catalysed by methylenetetrahydrofolate dehydrogenase (NADP+) / methenyltetrahydrofolate cyclohydrolase: K6T13_04155.
Step 4: 10-Formyltetrahydrofolate <=> Tetrahydrofolate. Tetrahydrofolate + Formate + ATP <=> ADP + Orthophosphate + 10-Formyltetrahydrofolate (R00943, EC 6.3.4.3). Catalysed by formate--tetrahydrofolate ligase: K6T13_04275.

[Reaction sequence 22]
Step 1: Glycine + Lipoylprotein <=> [Protein]-S8-aminomethyldihydrolipoyllysine + CO2 (R03425, EC 1.4.4.2). Catalysed by glycine cleavage system P protein (glycine dehydrogenase): gcvP (K6T13_09280).
Step 2: [Protein]-S8-aminomethyldihydrolipoyllysine + Tetrahydrofolate <=> Dihydrolipoylprotein + 5,10-Methylenetetrahydrofolate + Ammonia (R04125, EC 2.1.2.10). Catalysed by glycine cleavage system T protein (aminomethyltransferase): gcvT (K6T13_06955), K6T13_12815.
Step 3: Dihydrolipoylprotein <=> Lipoylprotein. Dihydrolipoylprotein + NAD+ <=> Lipoylprotein + NADH + H+ (R03815, EC 1.8.1.4). Catalysed by dihydrolipoyl dehydrogenase: lpdA.
Step 4: From the substrate of step 2: Glycine + Tetrahydrofolate <=> Ammonia + 5,10-Methylenetetrahydrofolate. Glycine + Tetrahydrofolate + NAD+ <=> 5,10-Methylenetetrahydrofolate + Ammonia + CO2 + NADH + H+ (R01221, EC 1.4.1.27). Catalysed by glycine cleavage system P protein (glycine dehydrogenase): gcvP; dihydrolipoyl dehydrogenase: lpdA; glycine cleavage system T protein (aminomethyltransferase): gcvT, K6T13_12815; glycine cleavage system H protein: gcvH (K6T13_09305).

[Reaction sequence 23]
Step 1: 3-Methyl-2-oxobutanoic acid + Acetyl-CoA <=> alpha-Isopropylmalate. alpha-Isopropylmalate + CoA <=> Acetyl-CoA + 3-Methyl-2-oxobutanoic acid + H2O (R01213, EC 2.3.3.13). Catalysed by 2-isopropylmalate synthase: leuA (K6T13_06335), cimA (K6T13_12020).
Step 2: alpha-Isopropylmalate => (2R,3S)-3-Isopropylmalate. alpha-Isopropylmalate <=> 2-Isopropylmaleate + H2O (R03968, EC 4.2.1.33). Catalysed by 3-isopropylmalate/(R)-2-methylmalate dehydratase large subunit: leuC (K6T13_11885); 3-isopropylmalate/(R)-2-methylmalate dehydratase small subunit: leuD (K6T13_11880). Then: (2R,3S)-3-Isopropylmalate <=> 2-Isopropylmaleate + H2O (R04001, EC 4.2.1.33). Catalysed by 3-isopropylmalate/(R)-2-methylmalate dehydratase large subunit: leuC; 3-isopropylmalate/(R)-2-methylmalate dehydratase small subunit: leuD.
Step 3: (2R,3S)-3-Isopropylmalate <=> 4-Methyl-2-oxopentanoate. (2R,3S)-3-Isopropylmalate + NAD+ <=> (2S)-2-Isopropyl-3-oxosuccinate + NADH + H+ (R04426, EC 1.1.1.85). Catalysed by 3-isopropylmalate dehydrogenase: K6T13_12060. Then: 4-Methyl-2-oxopentanoate + CO2 <=> (2S)-2-Isopropyl-3-oxosuccinate (R01652). Non-enzymatic.

[Reaction sequence 24 (genes listed for only part of it)]
Step 1: Acetyl-CoA <=> Malonyl-CoA. ATP + Acetyl-CoA + HCO3- <=> ADP + Orthophosphate + Malonyl-CoA (R00742, EC 6.4.1.2). Catalysed by acetyl-CoA/propionyl-CoA/long-chain acyl-CoA carboxylase, biotin carboxylase, biotin carboxyl carrier protein: K6T13_00490, K6T13_04580; acetyl-CoA/propionyl-CoA carboxylase carboxyl transferase subunit: K6T13_06575.
Step 2: Malonyl-CoA <=> Malonyl-[acyl-carrier protein]. Malonyl-CoA + Acyl-carrier protein <=> CoA + Malonyl-[acyl-carrier protein] (R01626, EC 2.3.1.39). Catalysed by [acyl-carrier-protein] S-malonyltransferase: K6T13_06595.
Step 3: From the substrate of step 1: Acetyl-CoA <=> Acetyl-[acyl-carrier protein]. Reaction R01624. No gene is listed for this step.
Step 4: Acetyl-[acyl-carrier protein] + Malonyl-[acyl-carrier protein] <=> Acetoacetyl-[acp]. Acetyl-[acyl-carrier protein] + Malonyl-[acyl-carrier protein] <=> Acetoacetyl-[acp] + CO2 + Acyl-carrier protein (R04355, EC 2.3.1.179). Catalysed by 3-oxoacyl-[acyl-carrier-protein] synthase II: K6T13_06580.
  Alternative to steps 3-4: Acetyl-CoA + Malonyl-[acyl-carrier protein] <=> Acetoacetyl-[acp]. Acetyl-CoA + Malonyl-[acyl-carrier protein] <=> Acetoacetyl-[acp] + CoA + CO2 (R10707, EC 2.3.1.180). Catalysed by 3-oxoacyl-[acyl-carrier-protein] synthase III: K6T13_06590.

[Reaction sequence 25]
Step 1: Octanoyl-[acp] <=> [Lipoyl-carrier protein E2]-N6-octanoyl-L-lysine. Octanoyl-[acp] + Lipoyl-carrier protein E2 <=> [Lipoyl-carrier protein E2]-N6-octanoyl-L-lysine + Acyl-carrier protein (R12427, EC 2.3.1.181). Catalysed by lipoyl(octanoyl) transferase: lipB (K6T13_06910).
Step 2: [Lipoyl-carrier protein E2]-N6-octanoyl-L-lysine <=> Enzyme N6-(dihydrolipoyl)lysine. [Lipoyl-carrier protein E2]-N6-octanoyl-L-lysine + [Fe-S] cluster scaffold protein carrying a [4Fe-4S]2+ cluster + 2 S-Adenosyl-L-methionine + 2 Reduced [2Fe-2S] ferredoxin + 8 H+ <=> Enzyme N6-(dihydrolipoyl)lysine + [Fe-S] cluster scaffold protein + 2 Hydrogen sulfide + 4 Fe2+ + 2 L-Methionine + 2 5'-Deoxyadenosine + 2 Oxidized [2Fe-2S] ferredoxin (R12423, EC 2.8.1.8). Catalysed by lipoyl synthase: lipA (K6T13_06885).
Step 3: From the substrate of step 1: Octanoyl-[acp] <=> [Glycine cleavage system H]-N6-octanoyl-L-lysine. Octanoyl-[acp] + Glycine cleavage system H <=> [Glycine cleavage system H]-N6-octanoyl-L-lysine + Acyl-carrier protein (R12428, EC 2.3.1.181). Catalysed by lipoyl(octanoyl) transferase: lipB.
Step 4: [Glycine cleavage system H]-N6-octanoyl-L-lysine <=> Dihydrolipoylprotein. [Glycine cleavage system H]-N6-octanoyl-L-lysine + [Fe-S] cluster scaffold protein carrying a [4Fe-4S]2+ cluster + 2 S-Adenosyl-L-methionine + 2 Reduced [2Fe-2S] ferredoxin + 8 H+ <=> Dihydrolipoylprotein + [Fe-S] cluster scaffold protein + 2 Hydrogen sulfide + 4 Fe2+ + 2 L-Methionine + 2 5'-Deoxyadenosine + 2 Oxidized [2Fe-2S] ferredoxin (R12424, EC 2.8.1.8). Catalysed by lipoyl synthase: lipA.

[Reaction sequence 26]
Step 1: GMP <=> Guanosine. GMP + H2O <=> Guanosine + Orthophosphate (R01227, EC 3.1.3.5). Catalysed by 5'-nucleotidase: K6T13_07025; 5'-nucleotidase: K6T13_05685.
Step 2: Guanosine <=> Guanine. Guanosine + Orthophosphate <=> Guanine + alpha-D-Ribose 1-phosphate (R02147, EC 2.4.2.1). Catalysed by purine-nucleoside phosphorylase: K6T13_04455; purine-nucleoside phosphorylase: deoD; purine-nucleoside/S-methyl-5'-thioadenosine phosphorylase / adenosine deaminase: pgeF.
Step 3: Guanine <=> Xanthine. Guanine + H2O <=> Xanthine + Ammonia (R01676, EC 3.5.4.3). Catalysed by guanine deaminase: K6T13_11745.
Step 4: Xanthine <=> Urate. Reaction R02103 (K6T13_03990, K6T13_03995), as in step 7 of reaction sequence 14.

[Reaction sequence 27]
Step 1: 3-Phospho-D-glycerate <=> 3-Phosphonooxypyruvate. 3-Phospho-D-glycerate + NAD+ <=> 3-Phosphonooxypyruvate + NADH + H+ (R01513, EC 1.1.1.95). Catalysed by D-3-phosphoglycerate dehydrogenase / 2-oxoglutarate reductase: serA (K6T13_12090), K6T13_14100.
Step 2: 3-Phosphonooxypyruvate <=> O-Phospho-L-serine. O-Phospho-L-serine + 2-Oxoglutarate <=> 3-Phosphonooxypyruvate + L-Glutamate (R04173, EC 2.6.1.52). Catalysed by phosphoserine aminotransferase: serC (K6T13_02375).
Step 3: O-Phospho-L-serine <=> L-Serine. O-Phospho-L-serine + H2O <=> L-Serine + Orthophosphate (R00582, EC 3.1.3.3). Catalysed by phosphoserine phosphatase: serB (K6T13_08800).

[Reaction sequence 28]
Step 1: L-Glutamate <=> L-Glutamyl 5-phosphate. ATP + L-Glutamate <=> ADP + L-Glutamyl 5-phosphate (R00239, EC 2.7.2.11). Catalysed by glutamate 5-kinase: proB (K6T13_12295).
Step 2: L-Glutamyl 5-phosphate <=> L-Glutamate 5-semialdehyde. L-Glutamate 5-semialdehyde + Orthophosphate + NADP+ <=> L-Glutamyl 5-phosphate + NADPH + H+ (R03313, EC 1.2.1.41). Catalysed by glutamate-5-semialdehyde dehydrogenase: K6T13_06075.
Step 3: L-Glutamate 5-semialdehyde <=> (S)-1-Pyrroline-5-carboxylate. L-Glutamate 5-semialdehyde <=> (S)-1-Pyrroline-5-carboxylate + H2O (R03314). Non-enzymatic.
Step 4: (S)-1-Pyrroline-5-carboxylate <=> L-Proline. L-Proline + NADP+ <=> (S)-1-Pyrroline-5-carboxylate + NADPH + H+ (R01251, EC 1.5.1.2). Catalysed by pyrroline-5-carboxylate reductase: proC (K6T13_01680).

[Reaction sequence 29]
Step 1: Propanoyl-CoA <=> (S)-Methylmalonyl-CoA. ATP + Propanoyl-CoA + HCO3- <=> ADP + Orthophosphate + (S)-Methylmalonyl-CoA (R01859, EC 6.4.1.3). Catalysed by acetyl-CoA/propionyl-CoA/long-chain acyl-CoA carboxylase, biotin carboxylase, biotin carboxyl carrier protein: K6T13_00490, K6T13_04580; acetyl-CoA/propionyl-CoA carboxylase carboxyl transferase subunit: K6T13_06575; propionyl-CoA/long-chain acyl-CoA carboxylase carboxyl transferase subunit: K6T13_04655; acyl-CoA carboxylase epsilon subunit: K6T13_04650.
Step 2: (S)-Methylmalonyl-CoA <=> (R)-Methylmalonyl-CoA. (R)-Methylmalonyl-CoA <=> (S)-Methylmalonyl-CoA (R02765, EC 5.1.99.1). Catalysed by methylmalonyl-CoA/ethylmalonyl-CoA epimerase: mce (K6T13_05960).
Step 3: (R)-Methylmalonyl-CoA <=> Succinyl-CoA (R00833, EC 5.4.99.2). Catalysed by methylmalonyl-CoA mutase: K6T13_04325, scpA (K6T13_04330).

[Reaction sequence 30]
Step 1: alpha-D-Glucose <=> alpha-D-Glucose 6-phosphate. Reaction R01786 (K6T13_10905, K6T13_10910, K6T13_14130), as in step 1 of reaction sequence 7.
Step 2: alpha-D-Glucose 6-phosphate <=> D-Glucose 1-phosphate. D-Glucose 1-phosphate <=> alpha-D-Glucose 6-phosphate (R00959, EC 5.4.2.2). Catalysed by phosphoglucomutase: pgm (K6T13_16160).
Step 3: D-Glucose 1-phosphate <=> UDP-glucose. UTP + D-Glucose 1-phosphate <=> Diphosphate + UDP-glucose (R00289, EC 2.7.7.9). Catalysed by UTP--glucose-1-phosphate uridylyltransferase: K6T13_02515.

[Reaction sequence 31]
Step 1: Choline <=> Betaine aldehyde. Choline + Acceptor <=> Betaine aldehyde + Reduced acceptor (R01025, EC 1.1.99.1). Catalysed by choline dehydrogenase: betA (K6T13_12860).
Step 2: Betaine aldehyde <=> Betaine. Betaine aldehyde + NAD+ + H2O <=> Betaine + NADH + 2 H+ (R02565, EC 1.2.1.8). Catalysed by betaine-aldehyde dehydrogenase: K6T13_11420, K6T13_12865. Alternatively: Betaine aldehyde + NADP+ + H2O <=> Betaine + NADPH + 2 H+ (R02566, EC 1.2.1.8). Catalysed by betaine-aldehyde dehydrogenase: K6T13_11420, K6T13_12865.

[Reaction sequence 32]
Step 1: Pyruvate + Thiamin diphosphate => 2-(alpha-Hydroxyethyl)thiamine diphosphate. Pyruvate + Thiamin diphosphate <=> 2-(alpha-Hydroxyethyl)thiamine diphosphate + CO2 (R00014, EC 1.2.4.1, 2.2.1.6). Catalysed by pyruvate dehydrogenase E1 component: aceE (K6T13_06610); acetolactate synthase I/II/III large subunit: K6T13_12120; acetolactate synthase I/III small subunit: ilvN.
Step 2: 2-(alpha-Hydroxyethyl)thiamine diphosphate + Enzyme N6-(lipoyl)lysine <=> [Dihydrolipoyllysine-residue acetyltransferase] S-acetyldihydrolipoyllysine + Thiamin diphosphate (R03270, EC 1.2.4.1). Catalysed by pyruvate dehydrogenase E1 component: aceE.
Step 3: [Dihydrolipoyllysine-residue acetyltransferase] S-acetyldihydrolipoyllysine => Acetyl-CoA + Enzyme N6-(dihydrolipoyl)lysine. Acetyl-CoA + Enzyme N6-(dihydrolipoyl)lysine <=> CoA + [Dihydrolipoyllysine-residue acetyltransferase] S-acetyldihydrolipoyllysine (R02569, EC 2.3.1.12). Catalysed by pyruvate dehydrogenase E2 component (dihydrolipoyllysine-residue acetyltransferase): sucB (K6T13_06925).
  Alternative to steps 1-3: Pyruvate <=> Acetyl-CoA. Pyruvate + CoA + NAD+ <=> Acetyl-CoA + CO2 + NADH + H+ (R00209, EC 1.2.1.104). Catalysed by pyruvate dehydrogenase E1 component: aceE; dihydrolipoyl dehydrogenase: lpdA; pyruvate dehydrogenase E2 component (dihydrolipoyllysine-residue acetyltransferase): sucB. Alternatively: 2 Reduced ferredoxin + Acetyl-CoA + CO2 + 2 H+ <=> 2 Oxidized ferredoxin + Pyruvate + CoA (R01196, EC 1.2.7.11). Catalysed by 2-oxoglutarate/2-oxoacid ferredoxin oxidoreductase subunit alpha: K6T13_01990; 2-oxoglutarate/2-oxoacid ferredoxin oxidoreductase subunit beta: K6T13_01985.
Step 4: Enzyme N6-(dihydrolipoyl)lysine <=> Enzyme N6-(lipoyl)lysine. Reaction R07618 (lpdA), as in step 6 of reaction sequence 1.

[Reaction sequence 33]
Step 1: Carbamoyl phosphate + L-Ornithine <=> L-Citrulline. Carbamoyl phosphate + L-Ornithine <=> Orthophosphate + L-Citrulline (R01398, EC 2.1.3.3). Catalysed by ornithine carbamoyltransferase: argF (K6T13_07940).
Step 2: L-Citrulline + L-Aspartate <=> N-(L-Arginino)succinate. ATP + L-Citrulline + L-Aspartate <=> AMP + Diphosphate + N-(L-Arginino)succinate (R01954, EC 6.3.4.5). Catalysed by argininosuccinate synthase: argG (K6T13_07950).
Step 3: N-(L-Arginino)succinate <=> L-Arginine + Fumarate. N-(L-Arginino)succinate <=> Fumarate + L-Arginine (R01086, EC 4.3.2.1). Catalysed by argininosuccinate lyase: argH (K6T13_07955).

[Reaction sequence 34]
Step 1: D-Fructose 6-phosphate <=> D-Mannose 6-phosphate. D-Mannose 6-phosphate <=> D-Fructose 6-phosphate (R00772, EC 5.3.1.8). Catalysed by mannose-6-phosphate isomerase: K6T13_15150, manA (K6T13_15185).
Step 2: D-Mannose 6-phosphate <=> D-Mannose 1-phosphate (R01818, EC 5.4.2.8). Catalysed by phosphomannomutase: K6T13_04430, K6T13_04865.
Step 3: D-Mannose 1-phosphate <=> GDP-mannose. GTP + D-Mannose 1-phosphate <=> Diphosphate + GDP-mannose (R00885, EC 2.7.7.13). Catalysed by mannose-1-phosphate guanylyltransferase: K6T13_04820.

[Reaction sequence 35 (genes listed for only part of it)]
Step 1: Putrescine <=> N-Acetylputrescine. Reaction R01156. No gene is listed for this step.
Step 2: N-Acetylputrescine <=> N4-Acetylaminobutanal. N-Acetylputrescine + H2O + Oxygen <=> N4-Acetylaminobutanal + Ammonia + Hydrogen peroxide (R04025, EC 1.4.3.4). Catalysed by monoamine oxidase: K6T13_14820.
Step 3: N4-Acetylaminobutanal <=> 4-Acetamidobutanoate. N4-Acetylaminobutanal + NAD+ + H2O <=> 4-Acetamidobutanoate + NADH + H+ (R05050, EC 1.2.1.3). Catalysed by aldehyde dehydrogenase (NAD+): K6T13_04415.
Step 4: 4-Acetamidobutanoate <=> 4-Aminobutanoate. Reaction R01987. No gene is listed for this step.

[Reaction sequence 36]
Step 1: L-Proline <=> (S)-1-Pyrroline-5-carboxylate. L-Proline + Quinone <=> (S)-1-Pyrroline-5-carboxylate + Hydroquinone (R01253, EC 1.5.5.2). Catalysed by proline dehydrogenase: K6T13_01675.
Step 2: (S)-1-Pyrroline-5-carboxylate <=> L-Glutamate 5-semialdehyde. L-Glutamate 5-semialdehyde <=> (S)-1-Pyrroline-5-carboxylate + H2O (R03314). Non-enzymatic.
Step 3: L-Glutamate 5-semialdehyde <=> L-Glutamate. L-Glutamate 5-semialdehyde + NADP+ + H2O <=> L-Glutamate + NADPH + H+ (R13148, EC 1.2.1.88). Catalysed by 1-pyrroline-5-carboxylate dehydrogenase: pruA (K6T13_13385).

[Reaction sequence 37]
Step 1: GDP-mannose <=> GDP-4-dehydro-6-deoxy-D-mannose. GDP-mannose <=> GDP-4-dehydro-6-deoxy-D-mannose + H2O (R00888, EC 4.2.1.47). Catalysed by GDPmannose 4,6-dehydratase: K6T13_15105, gmd (K6T13_15195).
Step 2: GDP-4-dehydro-6-deoxy-D-mannose <=> GDP-L-fucose. GDP-L-fucose + NADP+ <=> GDP-4-dehydro-6-deoxy-D-mannose + NADPH + H+ (R05692, EC 1.1.1.271). Catalysed by GDP-L-fucose synthase: K6T13_15190.

[Reaction sequence 38]
Step 1: UDP-glucose <=> UDP-alpha-D-galactose (R00291, EC 5.1.3.2). Catalysed by UDP-glucose 4-epimerase: K6T13_01700, K6T13_11740, galE (K6T13_15100).
Step 2: UDP-alpha-D-galactose <=> UDP-alpha-D-galactofuranose (R00505, EC 5.4.99.9). Catalysed by UDP-galactopyranose mutase: glf (K6T13_04790).

[Reaction sequence 39 (genes listed for only part of it)]
Step 1: Palmitoyl-CoA <=> trans-Hexadec-2-enoyl-CoA. Palmitoyl-CoA + FAD <=> trans-Hexadec-2-enoyl-CoA + FADH2 (R01279, EC 1.3.3.6, 1.3.8.7, 1.3.8.8). Catalysed by acyl-CoA oxidase: K6T13_01435; acyl-CoA dehydrogenase: K6T13_08880, K6T13_16540, K6T13_16610; long-chain-acyl-CoA dehydrogenase: K6T13_04040, K6T13_09655.
Step 2: trans-Hexadec-2-enoyl-CoA <=> (S)-3-Hydroxyhexadecanoyl-CoA. (S)-3-Hydroxyhexadecanoyl-CoA <=> trans-Hexadec-2-enoyl-CoA + H2O (R04738, EC 4.2.1.17). Catalysed by enoyl-CoA hydratase: K6T13_05310, K6T13_06050; 3-hydroxyacyl-CoA dehydrogenase / enoyl-CoA hydratase / 3-hydroxybutyryl-CoA epimerase: K6T13_16635.
Step 3: (S)-3-Hydroxyhexadecanoyl-CoA <=> 3-Oxopalmitoyl-CoA. (S)-3-Hydroxyhexadecanoyl-CoA + NAD+ <=> 3-Oxopalmitoyl-CoA + NADH + H+ (R04737, EC 1.1.1.35). Catalysed by 3-hydroxyacyl-CoA dehydrogenase / enoyl-CoA hydratase / 3-hydroxybutyryl-CoA epimerase: K6T13_16635.
Step 4: 3-Oxopalmitoyl-CoA <=> Tetradecanoyl-CoA + Acetyl-CoA. Reaction R03991. No gene is listed for this step.
Step 5: Tetradecanoyl-CoA <=> trans-Tetradec-2-enoyl-CoA. Tetradecanoyl-CoA + FAD <=> trans-Tetradec-2-enoyl-CoA + FADH2 (R03990, EC 1.3.3.6, 1.3.8.7, 1.3.8.8). Catalysed by acyl-CoA oxidase: K6T13_01435; acyl-CoA dehydrogenase: K6T13_08880, K6T13_16540, K6T13_16610; long-chain-acyl-CoA dehydrogenase: K6T13_04040, K6T13_09655.
Step 6: trans-Tetradec-2-enoyl-CoA <=> (S)-3-Hydroxytetradecanoyl-CoA. (S)-3-Hydroxytetradecanoyl-CoA <=> trans-Tetradec-2-enoyl-CoA + H2O (R04740, EC 4.2.1.17). Catalysed by enoyl-CoA hydratase: K6T13_05310, K6T13_06050; 3-hydroxyacyl-CoA dehydrogenase / enoyl-CoA hydratase / 3-hydroxybutyryl-CoA epimerase: K6T13_16635.
Step 7: (S)-3-Hydroxytetradecanoyl-CoA <=> 3-Oxotetradecanoyl-CoA. (S)-3-Hydroxytetradecanoyl-CoA + NAD+ <=> 3-Oxotetradecanoyl-CoA + NADH (R04739, EC 1.1.1.35). Catalysed by 3-hydroxyacyl-CoA dehydrogenase / enoyl-CoA hydratase / 3-hydroxybutyryl-CoA epimerase: K6T13_16635.
Step 8: 3-Oxotetradecanoyl-CoA <=> Lauroyl-CoA + Acetyl-CoA. Reaction R03858. No gene is listed for this step.
Step 9: Lauroyl-CoA <=> 2-trans-Dodecenoyl-CoA. Lauroyl-CoA + FAD <=> 2-trans-Dodecenoyl-CoA + FADH2 (R03857, EC 1.3.3.6, 1.3.8.7, 1.3.8.8). Catalysed by acyl-CoA oxidase: K6T13_01435; acyl-CoA dehydrogenase: K6T13_08880, K6T13_16540, K6T13_16610; long-chain-acyl-CoA dehydrogenase: K6T13_04040, K6T13_09655.
Step 10: 2-trans-Dodecenoyl-CoA <=> (S)-3-Hydroxydodecanoyl-CoA. (S)-3-Hydroxydodecanoyl-CoA <=> 2-trans-Dodecenoyl-CoA + H2O (R04170, EC 4.2.1.17). Catalysed by enoyl-CoA hydratase: K6T13_05310, K6T13_06050; 3-hydroxyacyl-CoA dehydrogenase / enoyl-CoA hydratase / 3-hydroxybutyryl-CoA epimerase: K6T13_16635.
Step 11: (S)-3-Hydroxydodecanoyl-CoA <=> 3-Oxododecanoyl-CoA. (S)-3-Hydroxydodecanoyl-CoA + NAD+ <=> 3-Oxododecanoyl-CoA + NADH + H+ (R04741, EC 1.1.1.35). Catalysed by 3-hydroxyacyl-CoA dehydrogenase / enoyl-CoA hydratase / 3-hydroxybutyryl-CoA epimerase: K6T13_16635.
Step 12: 3-Oxododecanoyl-CoA <=> Decanoyl-CoA + Acetyl-CoA. Reaction R04742. No gene is listed for this step.
Step 13: Decanoyl-CoA <=> trans-Dec-2-enoyl-CoA. Decanoyl-CoA + FAD <=> trans-Dec-2-enoyl-CoA + FADH2 (R04754, EC 1.3.3.6, 1.3.8.7, 1.3.8.8). Catalysed by acyl-CoA oxidase: K6T13_01435; acyl-CoA dehydrogenase: K6T13_08880, K6T13_16540, K6T13_16610; long-chain-acyl-CoA dehydrogenase: K6T13_04040, K6T13_09655.
Step 14: trans-Dec-2-enoyl-CoA <=> (S)-Hydroxydecanoyl-CoA. (S)-Hydroxydecanoyl-CoA <=> trans-Dec-2-enoyl-CoA + H2O (R04744, EC 4.2.1.17). Catalysed by enoyl-CoA hydratase: K6T13_05310, K6T13_06050; 3-hydroxyacyl-CoA dehydrogenase / enoyl-CoA hydratase / 3-hydroxybutyryl-CoA epimerase: K6T13_16635.
Step 15: (S)-Hydroxydecanoyl-CoA <=> 3-Oxodecanoyl-CoA. Reaction R04743. No gene is listed for this step.

This pathway is Metabolic pathways - Nocardioides coralli.
KEGG pathway ncq01100
